4-coumarate degradation (aerobic) in an organism or community that the file does not name
Subsystem of output (mishakula-group/BioEMMA_article), a genome-scale metabolic model of an organism or community that the file does not name. It holds 4 reactions and 11 genes.

reaction | equation | compartment | EC | gene rule | PMID
Ferulate:CoA ligase (AMP-forming) | ATP + CoA + Ferulate → PPi + H+ + AMP + Feruloyl-CoA | cytosol | 6.2.1.34 | BJKHBEAE_00184 or BJKHBEAE_00287 or BJKHBEAE_01531 | -
trans-Cinnamate:CoA ligase (AMP-forming) | ATP + CoA + (E)-Cinnamate → PPi + H+ + AMP + Cinnamoyl-CoA | cytosol | 6.2.1.-, 6.2.1.12 | BJKHBEAE_01531 | -
vanillin:NAD oxidoreductase | H2O + NAD + Vanillin → 2 H+ + NADH + Vanillate | cytosol | 1.2.1.67 | BJKHBEAE_00715 or BJKHBEAE_02900 or BJKHBEAE_02964 or BJKHBEAE_03328 or BJKHBEAE_03393 or BJKHBEAE_03969 or BJKHBEAE_04001 or BJKHBEAE_04169 | -
Vanillin: NAD oxidoreductase (34dhbald) | H2O + NAD + Protocatechualdehyde ⇌ H+ + NADH + Protocatechuate | cytosol | 1.2.1.67 | BJKHBEAE_00715 or BJKHBEAE_02900 or BJKHBEAE_02964 or BJKHBEAE_03328 or BJKHBEAE_03393 or BJKHBEAE_03969 or BJKHBEAE_04001 or BJKHBEAE_04169 | -

Genes: BJKHBEAE_00184, BJKHBEAE_00287, BJKHBEAE_01531, BJKHBEAE_00715, BJKHBEAE_02900, BJKHBEAE_02964, BJKHBEAE_03328, BJKHBEAE_03393, BJKHBEAE_03969, BJKHBEAE_04001, BJKHBEAE_04169